Galactose metabolism in an organism or community that the file does not name
Subsystem of SRR9219854.asm1 (Gibbons-Lab/2021_microbiome_course_data), a genome-scale metabolic model of an organism or community that the file does not name. It holds 5 reactions and 4 genes.
The model file names no subsystems; reactions are grouped by the subsystem or pathway that their identifiers have in BiGG, VMH, KEGG or MetaCyc, so a group may be only a fragment of its pathway.

reaction | equation | compartment | EC | gene rule | PMID
GAL6PI: Galactose-6-phosphate isomerase | D-Galactose 6-phosphate <=> D-Tagatose 6-phosphate | cytosol | - | k141_214_31 | -
CT6PT | CTP + D-Tagatose 6-phosphate => CDP + H+ + D-Tagatose 1,6-biphosphate | cytosol | - | k141_101_52 | -
IT6PT | ITP + D-Tagatose 6-phosphate => H+ + IDP + D-Tagatose 1,6-biphosphate | cytosol | - | k141_27_54 | -
UT6PT | D-Tagatose 6-phosphate + UTP => H+ + D-Tagatose 1,6-biphosphate + UDP | cytosol | - | k141_101_52 | -
GALT: Galactose 1 phosphate uridylyltransferase | Alpha-D-Galactose 1-phosphate + H+ + UTP <=> Diphosphate + UDPgalactose | cytosol | 2.7.7.10, 2.7.7.64 | k141_19_9 | -